One subsystem of iAK692_autotrophy.xml (MEWorkbench/biocomponents), a genome-scale metabolic model of an organism or community that the file does not name: 2 reactions.

1. Succinate transport via diffusion (extracellular to periplasm)
   succinate [cytosol] ⇌ succinate [extra_organism] Closed in the default model.

Boundary reactions, extra_organism, closed by default: succinate.

Subsystem: Succinate exchange